One subsystem of Lahtvee2016 - Automatically generated model for S. cerevisiae - ref1 (BioModels MODEL1511100018), a genome-scale metabolic model of Saccharomyces cerevisiae: 12 reactions.

- 2 ATP + L-glutamine + CO2 + 2 H2O -> 2 ADP + L-glutamate + carbamoyl phosphate + phosphate in the cytosol. Carbamoyl-phosphate synthase arginine-specific large chain (EC 6.3.5.5), no gene assigned.
- L-ornithine + carbamoyl phosphate -> L-citrulline + phosphate in the cytosol. Ornithine carbamoyltransferase (EC 2.1.3.3), no gene assigned.
- ATP + L-aspartate + L-citrulline <-> AMP + N-(L-arginino)succinate + diphosphate in the cytosol. Argininosuccinate synthase (EC 6.3.4.5), no gene assigned.
- N-(L-arginino)succinate <-> fumarate + L-arginine in the cytosol. Argininosuccinate lyase (EC 4.3.2.1), no gene assigned.
- L-arginine + H2O -> L-ornithine + urea in the cytosol. Arginase (EC 3.5.3.1), no gene assigned.
- L-ornithine + 2-oxoglutarate -> L-glutamate 5-semialdehyde + L-glutamate in the cytosol. Ornithine aminotransferase (EC 2.6.1.13), no gene assigned.
- L-ornithine -> putrescine + CO2 in the cytosol. Ornithine decarboxylase (EC 4.1.1.17), no gene assigned.
- acetyl-CoA + L-glutamate -> coenzyme A + N-acetyl-L-glutamate in the mitochondria. Amino-acid acetyltransferase (EC 2.3.1.1), no gene assigned.
- ATP + N-acetyl-L-glutamate -> ADP + N-acetyl-L-gamma-glutamyl phosphate in the mitochondria. Acetylglutamate kinase (EC 2.7.2.8), no gene assigned.
- NADPH + N-acetyl-L-gamma-glutamyl phosphate -> NADP(+) + N-acetyl-L-glutamate 5-semialdehyde + phosphate in the mitochondria. N-acetyl-gamma-glutamyl-phosphate reductase (EC 1.2.1.38), no gene assigned.
- L-glutamate + N-acetyl-L-glutamate 5-semialdehyde -> 2-oxoglutarate + N2-acetyl-L-ornithine in the mitochondria. Acetylornithine aminotransferase, mitochondrial (EC 2.6.1.11), no gene assigned.
- L-glutamate + N2-acetyl-L-ornithine -> L-ornithine + N-acetyl-L-glutamate in the mitochondria. Glutamate N-acetyltransferase (EC 2.3.1.35), no gene assigned.

Subsystem: Arginine metabolism